Xylan Metabolism in an organism or community that the file does not name
Subsystem of P2_D4 (Mvgnu/glyclact), a genome-scale metabolic model of an organism or community that the file does not name. It holds 3 reactions and 1 gene.
The model file names no subsystems; reactions are grouped by the subsystem or pathway that their identifiers have in BiGG, VMH, KEGG or MetaCyc, so a group may be only a fragment of its pathway.

- H2O + Xylan (4 backbone units, 1 glcur side chain) <=> D-Glucuronate + Xylotetraose in the cytosol. Alpha-glucuronidase, de-branching xylan, no gene assigned.
- 3 H2O + Xylotetraose <=> 4 D-Xylose in the cytosol. Exo-xylosidase, encoded by EOLJMFIJ_00971.
- H2O + Xylobiose <=> 2 D-Xylose in the cytosol. Exo-xylosidase, encoded by EOLJMFIJ_00971.